964.22 (emmamglass/ProbioticsAndWomensHealth): Nitrogen metabolism
Organism: Herbaspirillum seropedicae
9 reactions and 19 genes.
The model file names no subsystems; reactions are grouped by the subsystem or pathway that their identifiers have in BiGG, VMH, KEGG or MetaCyc, so a group may be only a fragment of its pathway.
The model names genes by KEGG entries, such as dar:Daro_3329. These are probably homologs, not this organism's own genes.

1. Nitrile aminohydrolase (rxn00388_c), EC 3.5.5.1, 3.5.5.2, 3.5.5.5
   R-CN + 2 H2O <=> Carboxylic acid + NH3  (cytosol)
   Genes: dar:Daro_3329

2. ATP:carbamate phosphotransferase (rxn01016_c), EC 2.7.2.2
   Carbamate + ATP <=> ADP + Carbamoylphosphate  (cytosol)
   Genes: hse:Hsero_1379 or haxi:HAALTHF_04080n or hse:Hsero_1378

3. ethylnitronate:oxygen 2-oxidoreductase (nitrite-forming) (rxn14250_c), EC 1.13.12.16
   Ethylnitronate + O2 + H+ + FMNH2 <=> H2O + FMN + Acetaldehyde + Nitrite  (cytosol)
   Genes: hse:Hsero_3501 or hse:Hsero_4695 or hse:Hsero_3445

4. Nitrite Reductase (No-Forming) (rxn35316_c), EC 1.7.2.1
   Nitrite + Cytochrome c2+ + H+ <=> Cytochrome c3+ + NO + H2O  (cytosol)
   Genes: put:PT7_3282 or bbet:F8237_02480

5. ammonia:ferricytochrome-c oxidoreductase (rxn03978_c), EC 1.7.2.2
   2 H2O + NH3 + 6 Cytochrome c3+ <=> 7 H+ + Nitrite + 6 Cytochrome c2+  (cytosol)
   Genes: prj:NCTC6933_02840

6. Nitric-Oxide:Oxidized Azurin Oxidoreductase (rxn05890_c), EC 1.7.2.1
   Oxidized azurin + H2O + NO <=> Reduced azurin + H+ + Nitrite  (cytosol)
   Genes: put:PT7_3282 or bbet:F8237_02480

7. ammonium-hydroxide:NADP+ oxidoreductase (rxn14028_c), EC 1.7.1.4
   3 NADH + 4 H+ + Nitrite => NH4OH + H2O + 3 NAD  (cytosol)
   Genes: hse:Hsero_2897 or cbw:RR42_s2299 or hhf:E2K99_14890 or aprs:BI364_15200 or hse:Hsero_2899

8. Nitrite:ferredoxin oxidoreductase (rxn05894_c), EC 1.7.7.2
   H2O + Nitrite + 2 Oxidizedferredoxin <=> 3 H+ + Nitrate + 2 Reducedferredoxin  (cytosol)
   Genes: wfu:AXE80_01395

9. reduced ferredoxin:dinitrogen oxidoreductase (ATP-hydrolysing) (rxn06874_c), EC 1.18.6.1
   N2 + 8 Reducedferredoxin + 16 H2O + 16 ATP <=> 8 Oxidizedferredoxin + 16 ADP + 16 Phosphate + 2 NH3 + 6 H+ + H2  (cytosol)
   Genes: pdu:PDUR_13315 or dku:Desku_2205 or tvi:Thivi_3647

Genes: pdu:PDUR_13315, dku:Desku_2205, tvi:Thivi_3647, put:PT7_3282, bbet:F8237_02480, dar:Daro_3329, hse:Hsero_1379, haxi:HAALTHF_04080n, hse:Hsero_1378, hse:Hsero_2897, cbw:RR42_s2299, hhf:E2K99_14890, aprs:BI364_15200, hse:Hsero_2899, prj:NCTC6933_02840, hse:Hsero_3501, hse:Hsero_4695, hse:Hsero_3445, wfu:AXE80_01395